EMBL GEMs Vibrio genomosp F10 str ZF 129: Transport, Inner Membrane
Organism: Vibrio genomosp F10 str ZF 129
163 reactions and 101 genes.
The model file names no subsystems; reactions are grouped by the subsystem or pathway that their identifiers have in BiGG, VMH, KEGG or MetaCyc, so a group may be only a fragment of its pathway.

- 1,2-Diacyl-sn-glycerol (dihexadec-9-enoyl, n-C16:1) [periplasm] => 1,2-Diacyl-sn-glycerol (dihexadec-9-enoyl, n-C16:1) [cytosol]. 1,2 diacylglycerol transport via flipping (periplasm to cytoplasm, n-C16:1), no gene assigned.
- 1,2-Diacyl-sn-glycerol (dioctadec-11-enoyl, n-C18:1) [periplasm] => 1,2-Diacyl-sn-glycerol (dioctadec-11-enoyl, n-C18:1) [cytosol]. 1,2 diacylglycerol transport via flipping (periplasm to cytoplasm, n-C18:1), no gene assigned.
- ATP [cytosol] + H2O [cytosol] + 1,4-alpha-D-glucan [periplasm] => 1,4-alpha-D-glucan [cytosol] + ADP [cytosol] + H+ [cytosol] + Phosphate [cytosol]. 1,4-alpha-D-glucan transport via ABC system (periplasm), encoded by WP_017036764.1 and WP_017036766.1 and WP_017036768.1 and WP_017039783.1.
- 2-Acyl-sn-glycero-3-phosphoglycerol (n-C12:0) [periplasm] => 2-Acyl-sn-glycero-3-phosphoglycerol (n-C12:0) [cytosol]. 2-Acyl-sn-glycero-3-phosphoglycerol (n-C12:0) transporter via facilitated diffusion (periplasm), no gene assigned.
- 2-Acyl-sn-glycero-3-phosphoglycerol (n-C14:0) [periplasm] => 2-Acyl-sn-glycero-3-phosphoglycerol (n-C14:0) [cytosol]. 2-Acyl-sn-glycero-3-phosphoglycerol (n-C14:0) transporter via facilitated diffusion (periplasm), no gene assigned.
- 2-Acyl-sn-glycero-3-phosphoglycerol (n-C14:1) [periplasm] => 2-Acyl-sn-glycero-3-phosphoglycerol (n-C14:1) [cytosol]. 2-Acyl-sn-glycero-3-phosphoglycerol (n-C14:1) transporter via facilitated diffusion (periplasm), no gene assigned.
- 2-Acyl-sn-glycero-3-phosphoglycerol (n-C16:1) [periplasm] => 2-Acyl-sn-glycero-3-phosphoglycerol (n-C16:1) [cytosol]. 2-Acyl-sn-glycero-3-phosphoglycerol (n-C16:1) transporter via facilitated diffusion (periplasm), no gene assigned.
- 2-Acyl-sn-glycero-3-phosphoglycerol (n-C18:0) [periplasm] => 2-Acyl-sn-glycero-3-phosphoglycerol (n-C18:0) [cytosol]. 2-Acyl-sn-glycero-3-phosphoglycerol (n-C18:0) transporter via facilitated diffusion (periplasm), no gene assigned.
- H+ [periplasm] + 4-Hydroxyphenylacetate [periplasm] => H+ [cytosol] + 4-Hydroxyphenylacetate [cytosol]. 4 hydroxyphenylacetate transport in via proton symport periplasm, encoded by WP_017037419.1.
- Acetoacetate [periplasm] + H+ [periplasm] <=> Acetoacetate [cytosol] + H+ [cytosol]. Acetoacetate transport via proton symport  (periplasm), no gene assigned.
- Acetaldehyde [periplasm] <=> Acetaldehyde [cytosol]. Acetaldehyde reversible transport (periplasm), spontaneous (no gene).
- Phosphoenolpyruvate [cytosol] + N-Acetyl-D-glucosamine [periplasm] => N-Acetyl-D-glucosamine 6-phosphate [cytosol] + Pyruvate [cytosol]. N-Acetyl-D-glucosamine transport via PEP:Pyr PTS  (periplasm), encoded by (WP_017034021.1 and WP_017034687.1) or (WP_017033182.1 and WP_017034687.1 and WP_017039269.1) or (WP_017034687.1 and WP_017034689.1 and WP_017040507.1) or (WP_017034687.1 and WP_017034689.1 and WP_017039269.1 and WP_017040507.1).
- H+ [periplasm] + Pyruvate [periplasm] <=> H+ [cytosol] + Pyruvate [cytosol]. Pyruvate reversible transport via proton symport (periplasm), encoded by WP_017041521.1.
- N-Acetylneuraminate [periplasm] + H+ [periplasm] => N-Acetylneuraminate [cytosol] + H+ [cytosol]. N-acetylneuraminate proton symport (periplasm), no gene assigned.
- O-Acetyl-L-serine [cytosol] => O-Acetyl-L-serine [periplasm]. O-Acetyl-L-serine export via facilitated transport, encoded by WP_017038692.1 or WP_017039209.1.
- Acetate [periplasm] + H+ [periplasm] <=> Acetate [cytosol] + H+ [cytosol]. Acetate reversible transport via proton symport (periplasm), encoded by WP_017041521.1.
- Acetate [periplasm] + Sodium [periplasm] <=> Acetate [cytosol] + Sodium [cytosol]. Na+/Acetate symport (periplasm), encoded by WP_017041521.1.
- Adenine [periplasm] + H+ [periplasm] <=> Adenine [cytosol] + H+ [cytosol]. Adenine transport via proton symport (reversible) (periplasm), encoded by WP_017035047.1.
- ATP [cytosol] + H2O [cytosol] + D-Alanyl-D-alanine [periplasm] => ADP [cytosol] + D-Alanyl-D-alanine [cytosol] + H+ [cytosol] + Phosphate [cytosol]. D-alanyl-D-alanine (DalaDala) transport via ABC system (periplasm), encoded by (WP_017033153.1 and WP_017034932.1 and WP_017036501.1 and WP_017037931.1 and WP_017039842.1) or (WP_017033153.1 and WP_017034932.1 and WP_017036501.1 and WP_017037931.1 and WP_017040092.1).
- L-Alanine [periplasm] + Sodium [periplasm] => L-Alanine [cytosol] + Sodium [cytosol]. L-alanine transport in via sodium symport (periplasm), encoded by WP_017037351.1.
- L-Arabinose [cytosol] + H+ [periplasm] => H+ [cytosol] + L-Arabinose [periplasm]. L-arabinose transport via proton antiport (periplasm), encoded by WP_017037459.1.
- Phosphoenolpyruvate [cytosol] + Arbutin [periplasm] => Arbutin 6-phosphate [cytosol] + Pyruvate [cytosol]. Arbutin transport via PEP:Pyr PTS (periplasm), no gene assigned.
- Arsenite [cytosol] + Sodium [periplasm] => Sodium [cytosol] + Arsenite [periplasm]. Arsenite transporter via sodium antiport (periplasm), encoded by WP_017033502.1.
- ATP [cytosol] + H2O [cytosol] + L-Aspartate [periplasm] => ADP [cytosol] + L-Aspartate [cytosol] + H+ [cytosol] + Phosphate [cytosol]. L-aspartate transport via ABC system (periplasm) (EC 3.6.3.21), encoded by WP_017034229.1 and WP_017034230.1 and WP_017034231.1 and WP_017034232.1.
- L-Aspartate [periplasm] + 3 H+ [periplasm] => L-Aspartate [cytosol] + 3 H+ [cytosol]. L-asparate transport via proton symport (3 H) (periplasm), encoded by WP_017035720.1 or WP_017037598.1.
- L-Aspartate [periplasm] + H+ [periplasm] => L-Aspartate [cytosol] + H+ [cytosol]. L-aspartate transport in via proton symport (periplasm), encoded by WP_026026816.1.
- Butyrate (n-C4:0) [periplasm] + H+ [periplasm] <=> Butyrate (n-C4:0) [cytosol] + H+ [cytosol]. Butyrate transport via proton symport, reversible (periplasm), encoded by WP_017041521.1.
- Butyrate (n-C4:0) [periplasm] + Sodium [periplasm] => Butyrate (n-C4:0) [cytosol] + Sodium [cytosol]. Butyrate transport via sodium symport (periplasm), encoded by WP_017041521.1.
- Phosphoenolpyruvate [cytosol] + Cellobiose [extracellular space] => Pyruvate [cytosol] + 6pgg c [cytosol]. Cellobiose transport via PEPPyr PTS, encoded by WP_017036142.1 and WP_017037721.1 and WP_017041003.1.
- ATP [cytosol] + H2O [cytosol] + Cys-Gly [periplasm] => ADP [cytosol] + Cys-Gly [cytosol] + H+ [cytosol] + Phosphate [cytosol]. L-Cysteinylglycine (Cys-Gly) transport via ABC system (periplasm), encoded by (WP_017033153.1 and WP_017034932.1 and WP_017036501.1 and WP_017037931.1 and WP_017039842.1) or (WP_017033153.1 and WP_017034932.1 and WP_017036501.1 and WP_017037931.1 and WP_017040092.1).
- Choline [periplasm] + H+ [periplasm] => Choline [cytosol] + H+ [cytosol]. Choline transport via proton symport (periplasm), encoded by WP_017035331.1.
- Phosphoenolpyruvate [cytosol] + N,N'-diacetylchitobiose [periplasm] => Diacetylchitobiose-6-phosphate [cytosol] + Pyruvate [cytosol]. Chitobiose transport via PEP:Pyr PTS (periplasm), encoded by WP_017039269.1.
- CO2 [periplasm] <=> CO2 [cytosol]. CO2 transporter via diffusion (periplasm), spontaneous (no gene).
- ATP [cytosol] + H2O [cytosol] + L-Carnitine [periplasm] => ADP [cytosol] + L-Carnitine [cytosol] + H+ [cytosol] + Phosphate [cytosol]. L-carnitine transport via ABC system (periplasm), encoded by WP_017034119.1 and WP_017039514.1 and WP_017039515.1.
- L-Carnitine [periplasm] + H+ [periplasm] <=> L-Carnitine [cytosol] + H+ [cytosol]. L-carnitine outward transport (H+ antiport), no gene assigned.
- ATP [cytosol] + H2O [cytosol] + D-Carnitine [periplasm] => ADP [cytosol] + D-Carnitine [cytosol] + H+ [cytosol] + Phosphate [cytosol]. D-carnitine transport via ABC system (periplasm), encoded by WP_017034119.1 and WP_017039514.1 and WP_017039515.1.
- D-Carnitine [periplasm] + H+ [periplasm] <=> D-Carnitine [cytosol] + H+ [cytosol]. D-carnitine outward transport (H+ antiport), no gene assigned.
- ATP [cytosol] + H2O [cytosol] + Crotonobetaine [periplasm] => ADP [cytosol] + Crotonobetaine [cytosol] + H+ [cytosol] + Phosphate [cytosol]. Crotonobetaine transport via ABC system (periplasm), encoded by WP_017034119.1 and WP_017039514.1 and WP_017039515.1.
- Crotonobetaine [periplasm] + H+ [periplasm] <=> Crotonobetaine [cytosol] + H+ [cytosol]. Cronobetaine outward transport (H+ antiport), no gene assigned.
- ATP [cytosol] + L-Cysteine [cytosol] + H2O [cytosol] => ADP [cytosol] + H+ [cytosol] + Phosphate [cytosol] + L-Cysteine [periplasm]. L-cysteine export via ABC system (cytoplasm to periplasm) (EC 3.6.3.21), encoded by WP_017040535.1 and WP_026026986.1.
- L-Cysteine [cytosol] => L-Cysteine [periplasm]. L-cysteine export via facilitated transport, encoded by WP_017038692.1 or WP_017039209.1.
- 2-Dehydro-3-deoxy-D-gluconate [periplasm] + H+ [periplasm] <=> 2-Dehydro-3-deoxy-D-gluconate [cytosol] + H+ [cytosol]. 2-dehydro-3-deoxy-D-gluconate transport via proton symport, reversible (periplasm), no gene assigned.
- Ethanol [periplasm] <=> Ethanol [cytosol]. Ethanol reversible transport via diffusion (periplasm), spontaneous (no gene).
- Formaldehyde [periplasm] <=> Formaldehyde [cytosol]. Formaldehyde transport via diffusion (periplasm), spontaneous (no gene).
- GTP [cytosol] + H2O [cytosol] + Fe2+ [periplasm] => Fe2+ [cytosol] + GDP [cytosol] + H+ [cytosol] + Phosphate [cytosol]. Iron (II) transport via ABC system (GTP) (periplasm), encoded by WP_017039987.1.
- GTP [cytosol] + H2O [cytosol] + Fe3+ [periplasm] => Fe3+ [cytosol] + GDP [cytosol] + H+ [cytosol] + Phosphate [cytosol]. Iron (III) transport via ABC system (GTP) (periplasm), encoded by WP_017039987.1.
- ATP [cytosol] + Enterochelin [cytosol] + H2O [cytosol] => ADP [cytosol] + H+ [cytosol] + Phosphate [cytosol] + Enterochelin [periplasm]. Enterochelin transport2 via ABC system periplasm, encoded by WP_017036741.1.
- Formamide [cytosol] <=> Formamide [periplasm]. Formamide transport, no gene assigned.
- Phosphoenolpyruvate [cytosol] + D-Fructose [periplasm] => D-Fructose 1-phosphate [cytosol] + Pyruvate [cytosol]. D-fructose transport via PEP:Pyr PTS (periplasm), encoded by WP_017033777.1 and WP_017034687.1 and WP_017039269.1 and WP_017041151.1.
- Fumarate [periplasm] + 3 H+ [periplasm] => Fumarate [cytosol] + 3 H+ [cytosol]. Fumarate transport via proton symport (3 H) (periplasm), encoded by WP_017035720.1 or WP_017037598.1.
- Succinate [cytosol] + Fumarate [periplasm] <=> Fumarate [cytosol] + Succinate [periplasm]. Succinate:fumarate antiporter (periplasm), encoded by WP_017035720.1 or WP_017037598.1.
- 3 H+ [periplasm] + Succinate [periplasm] => 3 H+ [cytosol] + Succinate [cytosol]. Succintate transport via proton symport (3 H) (periplasm), encoded by WP_017035720.1 or WP_017037598.1.
- ATP [cytosol] + H2O [cytosol] + Sn-Glycero-3-phosphocholine [periplasm] => ADP [cytosol] + Sn-Glycero-3-phosphocholine [cytosol] + H+ [cytosol] + Phosphate [cytosol]. Sn-glycerol-3-phosphocholine transport via ABC system (periplasm), no gene assigned.
- ATP [cytosol] + H2O [cytosol] + Glycerophosphoserine [periplasm] => ADP [cytosol] + Glycerophosphoserine [cytosol] + H+ [cytosol] + Phosphate [cytosol]. Sn-glycerol-3-phosphoserine transport via ABC system (periplasm), no gene assigned.
- ATP [cytosol] + H2O [cytosol] + D-Glucose [periplasm] => ADP [cytosol] + D-Glucose [cytosol] + H+ [cytosol] + Phosphate [cytosol]. D-glucose transport via ABC system (periplasm) (EC 3.6.3.17), encoded by WP_017033961.1 and WP_017033962.1 and WP_017033963.1 and WP_017033964.1.
- D-Gluconate [periplasm] + H+ [periplasm] <=> D-Gluconate [cytosol] + H+ [cytosol]. D-gluconate transport via proton symport, reversible (periplasm), encoded by WP_017035868.1.
- Phosphoenolpyruvate [cytosol] + D-Glucose [periplasm] => D-Glucose 6-phosphate [cytosol] + Pyruvate [cytosol]. D-glucose transport via PEP:Pyr PTS (periplasm), encoded by (WP_017034687.1 and WP_017034689.1) or (WP_017034687.1 and WP_017034689.1 and WP_017040507.1) or (WP_017034687.1 and WP_017034689.1 and WP_017039269.1 and WP_017040507.1).
- D-Glucuronate [periplasm] + H+ [periplasm] <=> D-Glucuronate [cytosol] + H+ [cytosol]. D-glucuronate transport via proton symport, reversible (periplasm), no gene assigned.
- ATP [cytosol] + H2O [cytosol] + L-Glutamate [periplasm] => ADP [cytosol] + L-Glutamate [cytosol] + H+ [cytosol] + Phosphate [cytosol]. L-glutamate transport via ABC system (periplasm) (EC 3.6.3.21), encoded by WP_017034229.1 and WP_017034230.1 and WP_017034231.1 and WP_017034232.1.
- 4-Aminobutanoate [cytosol] + L-Glutamate [periplasm] <=> L-Glutamate [cytosol] + 4-Aminobutanoate [periplasm]. 4-aminobutyrate/glutamate antiport (periplasm), no gene assigned.
- L-Glutamate [periplasm] + H+ [periplasm] <=> L-Glutamate [cytosol] + H+ [cytosol]. L-glutamate transport via proton symport, reversible (periplasm), encoded by WP_026026816.1.
- L-Glutamate [periplasm] + Sodium [periplasm] => L-Glutamate [cytosol] + Sodium [cytosol]. Na+/glutamate symport (periplasm), encoded by WP_017041179.1.
- ATP [cytosol] + H2O [cytosol] + Glycine betaine [periplasm] => ADP [cytosol] + Glycine betaine [cytosol] + H+ [cytosol] + Phosphate [cytosol]. Glycine betaine transport via ABC system (periplasm), encoded by WP_017036452.1 and WP_017040104.1 and WP_017041870.1.
- ATP [cytosol] + H2O [cytosol] + Glycerol 2-phosphate [periplasm] => ADP [cytosol] + Glycerol 2-phosphate [cytosol] + H+ [cytosol] + Phosphate [cytosol]. Sn-Glycerol 2-phosphate transport via ABC system (periplasm), no gene assigned.
- Phosphate [cytosol] + Glycerol 3-phosphate [periplasm] => Glycerol 3-phosphate [cytosol] + Phosphate [periplasm]. Glycerol-3-phosphate : phosphate antiporter (periplasm), encoded by WP_017034975.1.
- Glycerol [cytosol] <=> Glycerol [periplasm]. Glycerol transport via channel (periplasm), spontaneous (no gene).
- Glycine [periplasm] + Sodium [periplasm] => Glycine [cytosol] + Sodium [cytosol]. Glycine transport in via sodium symport (periplasm), encoded by WP_017037351.1.
- ATP [cytosol] + Reduced glutathione [cytosol] + H2O [cytosol] => ADP [cytosol] + H+ [cytosol] + Phosphate [cytosol] + Reduced glutathione [periplasm]. Glutathione export via ABC system (cytoplasm to periplasm), encoded by WP_017041216.1 or (WP_017040535.1 and WP_026026986.1).
- Sodium [periplasm] + Bicarbonate [periplasm] => Bicarbonate [cytosol] + Sodium [cytosol]. Bicarbonate transport (Na/HCO3 cotransport periplasme), encoded by WP_017036670.1.
- H2O [periplasm] <=> H2O [cytosol]. H2O transport via diffusion (periplasm), spontaneous (no gene).
- Hydrogen sulfide [cytosol] => Hydrogen sulfide [periplasm]. H2s transport (periplasm), spontaneous (no gene).
- H+ [periplasm] + Hexanoate (n-C6:0) [periplasm] <=> H+ [cytosol] + Hexanoate (n-C6:0) [cytosol]. Hexanoate transport via proton symport, reversible (periplasm), no gene assigned.
- ATP [cytosol] + H2O [cytosol] + L-Histidine [periplasm] => ADP [cytosol] + H+ [cytosol] + L-Histidine [cytosol] + Phosphate [cytosol]. L-histidine transport via ABC system (periplasm) (EC 3.6.3.21), encoded by WP_017034229.1 and WP_017034230.1 and WP_017034231.1 and WP_017034232.1.
- L-Homoserine [cytosol] + H+ [periplasm] => H+ [cytosol] + L-Homoserine [periplasm]. L-homoserineserine efflux via proton symport, encoded by WP_017040838.1.
- ATP [cytosol] + H2O [cytosol] + L-Isoleucine [periplasm] => ADP [cytosol] + H+ [cytosol] + L-Isoleucine [cytosol] + Phosphate [cytosol]. L-isoleucine transport via ABC system (periplasm), encoded by WP_017034229.1 and WP_017034230.1 and WP_017034231.1 and WP_017034232.1.
- H+ [periplasm] + L-Isoleucine [periplasm] <=> H+ [cytosol] + L-Isoleucine [cytosol]. L-isoleucine reversible transport via proton symport (periplasm), encoded by WP_017039572.1.
- H+ [cytosol] + Indole [cytosol] => H+ [periplasm] + Indole [periplasm]. Indole transport via proton symport, irreversible (periplasm), encoded by WP_017035943.1 or WP_026026859.1 or (WP_017041364.1 and WP_017041615.1) or (WP_017041364.1 and WP_026026859.1) or (WP_017039215.1 and WP_017041364.1 and WP_026026859.1).
- ATP [cytosol] + H2O [cytosol] + KDO(2)-lipid IV(A) [cytosol] => ADP [cytosol] + H+ [cytosol] + Phosphate [cytosol] + KDO(2)-lipid IV(A) [periplasm]. KDO(2)-lipid IV A transport via ABC system (periplasm), encoded by WP_017033840.1 or WP_017039914.1.
- L-alanine-L-glutamate [periplasm] + H+ [periplasm] => L-alanine-L-glutamate [cytosol] + H+ [cytosol]. L-alanyl-L-glutamate transport in via proton symport (periplasm), encoded by WP_017035843.1.
- ATP [cytosol] + H2O [cytosol] + L-Leucine [periplasm] => ADP [cytosol] + H+ [cytosol] + L-Leucine [cytosol] + Phosphate [cytosol]. L-leucine transport via ABC system (periplasm), encoded by WP_017034229.1 and WP_017034230.1 and WP_017034231.1 and WP_017034232.1.
- H+ [periplasm] + L-Leucine [periplasm] <=> H+ [cytosol] + L-Leucine [cytosol]. L-leucine reversible transport via proton symport (periplasm), encoded by WP_017039572.1.
- 3 H+ [periplasm] + L-Malate [periplasm] => 3 H+ [cytosol] + L-Malate [cytosol]. Malate transport via proton symport (3 H) (periplasm), encoded by WP_017035720.1 or WP_017037598.1.
- ATP [cytosol] + H2O [cytosol] + Maltose [periplasm] => ADP [cytosol] + H+ [cytosol] + Maltose [cytosol] + Phosphate [cytosol]. Maltose transport via ABC system (periplasm) (EC 3.6.3.19), encoded by WP_017036764.1 and WP_017036766.1 and WP_017036768.1 and WP_017039783.1.
- ATP [cytosol] + H2O [cytosol] + Maltohexaose [periplasm] => ADP [cytosol] + H+ [cytosol] + Maltohexaose [cytosol] + Phosphate [cytosol]. Maltohexaose transport via ABC system (periplasm), encoded by WP_017036764.1 and WP_017036766.1 and WP_017036768.1 and WP_017039783.1.
- ATP [cytosol] + H2O [cytosol] + Maltopentaose [periplasm] => ADP [cytosol] + H+ [cytosol] + Maltopentaose [cytosol] + Phosphate [cytosol]. Maltopentaose transport via ABC system (periplasm), encoded by WP_017036764.1 and WP_017036766.1 and WP_017036768.1 and WP_017039783.1.
- ATP [cytosol] + H2O [cytosol] + Maltotriose [periplasm] => ADP [cytosol] + H+ [cytosol] + Maltotriose [cytosol] + Phosphate [cytosol]. Maltotriose transport via ABC system (periplasm) (EC 3.6.3), encoded by WP_017036764.1 and WP_017036766.1 and WP_017036768.1 and WP_017039783.1.
- ATP [cytosol] + H2O [cytosol] + Maltotetraose [periplasm] => ADP [cytosol] + H+ [cytosol] + Maltotetraose [cytosol] + Phosphate [cytosol]. Maltotetraose transport via ABC system (periplasm) (EC 3.6.3), encoded by WP_017036764.1 and WP_017036766.1 and WP_017036768.1 and WP_017039783.1.
- Melibiose [cytosol] + H+ [periplasm] => H+ [cytosol] + Melibiose [periplasm]. Melibiose transport in via antiport (periplasm), encoded by WP_017037459.1.
- Methanol [periplasm] <=> Methanol [cytosol]. Methanol reversible transport via diffusion (periplasm), spontaneous (no gene).
- ATP [cytosol] + H2O [cytosol] + L-Methionine [periplasm] => ADP [cytosol] + H+ [cytosol] + L-Methionine [cytosol] + Phosphate [cytosol]. L-methionine transport via ABC system (periplasm), encoded by (WP_017038936.1 and WP_017038937.1) or (WP_017034654.1 and WP_017038936.1 and WP_017038937.1) or (WP_017034229.1 and WP_017034230.1 and WP_017034231.1 and WP_017034232.1).
- Phosphoenolpyruvate [cytosol] + D-Mannitol [periplasm] => D-Mannitol 1-phosphate [cytosol] + Pyruvate [cytosol]. Mannitol transport via PEP:Pyr PTS (periplasm), encoded by (WP_017034687.1 and WP_017040615.1) or (WP_017034687.1 and WP_017039269.1 and WP_017040615.1).
- ATP [cytosol] + H2O [cytosol] + Methanesulfonate [periplasm] => ADP [cytosol] + H+ [cytosol] + Methanesulfonate [cytosol] + Phosphate [cytosol]. Methanesulfonate transport via ABC system (periplasm), no gene assigned.
- Nicotinate [periplasm] => Nicotinate [cytosol]. Nicotinic acid uptake (periplasm), no gene assigned.
- NMN [periplasm] => NMN [cytosol]. NMN permease (periplasm), no gene assigned.
- ATP [cytosol] + H2O [cytosol] + Ornithine [periplasm] => ADP [cytosol] + H+ [cytosol] + Ornithine [cytosol] + Phosphate [cytosol]. Ornithine transport via ABC system (periplasm) (EC 3.6.3.21), encoded by WP_017034863.1 and WP_017034865.1 and WP_017037318.1 and WP_026027082.1.
- ATP [cytosol] + H2O [cytosol] + 1,2-didodecanoyl-sn-glycerol 3-phosphate [cytosol] => ADP [cytosol] + H+ [cytosol] + Phosphate [cytosol] + 1,2-didodecanoyl-sn-glycerol 3-phosphate [periplasm]. Phosphatidate transport via ABC system (n-C12:0, periplasm), encoded by WP_017033840.1 or WP_017039914.1.
- ATP [cytosol] + H2O [cytosol] + 1,2-ditetradecanoyl-sn-glycerol 3-phosphate [cytosol] => ADP [cytosol] + H+ [cytosol] + Phosphate [cytosol] + 1,2-ditetradecanoyl-sn-glycerol 3-phosphate [periplasm]. Phosphatidate transport via ABC system (n-C14:0, periplasm), encoded by WP_017033840.1 or WP_017039914.1.
- ATP [cytosol] + H2O [cytosol] + 1,2-ditetradec-7-enoyl-sn-glycerol 3-phosphate [cytosol] => ADP [cytosol] + H+ [cytosol] + Phosphate [cytosol] + 1,2-ditetradec-7-enoyl-sn-glycerol 3-phosphate [periplasm]. Phosphatidate transport via ABC system (n-C14:1, periplasm), encoded by WP_017033840.1 or WP_017039914.1.
- ATP [cytosol] + H2O [cytosol] + 1,2-dihexadecanoyl-sn-glycerol 3-phosphate [cytosol] => ADP [cytosol] + H+ [cytosol] + Phosphate [cytosol] + 1,2-dihexadecanoyl-sn-glycerol 3-phosphate [periplasm]. Phosphatidate transport via ABC system (n-C16:0, periplasm), encoded by WP_017033840.1 or WP_017039914.1.
- ATP [cytosol] + H2O [cytosol] + 1,2-dihexadec-9-enoyl-sn-glycerol 3-phosphate [cytosol] => ADP [cytosol] + H+ [cytosol] + Phosphate [cytosol] + 1,2-dihexadec-9-enoyl-sn-glycerol 3-phosphate [periplasm]. Phosphatidate transport via ABC system (n-C16:1, periplasm), encoded by WP_017033840.1 or WP_017039914.1.
- ATP [cytosol] + H2O [cytosol] + 1,2-dioctadecanoyl-sn-glycerol 3-phosphate [cytosol] => ADP [cytosol] + H+ [cytosol] + Phosphate [cytosol] + 1,2-dioctadecanoyl-sn-glycerol 3-phosphate [periplasm]. Phosphatidate transport via ABC system (n-C18:0, periplasm), encoded by WP_017033840.1 or WP_017039914.1.
- ATP [cytosol] + H2O [cytosol] + 1,2-dioctadec-11-enoyl-sn-glycerol 3-phosphate [cytosol] => ADP [cytosol] + H+ [cytosol] + Phosphate [cytosol] + 1,2-dioctadec-11-enoyl-sn-glycerol 3-phosphate [periplasm]. Phosphatidate transport via ABC system (n-C18:1, periplasm), encoded by WP_017033840.1 or WP_017039914.1.
- ATP [cytosol] + H2O [cytosol] + Phosphatidylethanolamine (didodecanoyl, n-C12:0) [cytosol] => ADP [cytosol] + H+ [cytosol] + Phosphate [cytosol] + Phosphatidylethanolamine (didodecanoyl, n-C12:0) [periplasm]. Phosphatidylethanolamine transport via ABC system (n-C12:0, periplasm), encoded by WP_017033840.1 or WP_017039821.1 or WP_017039914.1.
- ATP [cytosol] + H2O [cytosol] + Phosphatidylethanolamine (ditetradecanoyl, n-C14:0) [cytosol] => ADP [cytosol] + H+ [cytosol] + Phosphate [cytosol] + Phosphatidylethanolamine (ditetradecanoyl, n-C14:0) [periplasm]. Phosphatidylethanolamine transport via ABC system (n-C14:0, periplasm), encoded by WP_017033840.1 or WP_017039914.1.
- ATP [cytosol] + H2O [cytosol] + Phosphatidylethanolamine (ditetradec-7-enoyl, n-C14:1) [cytosol] => ADP [cytosol] + H+ [cytosol] + Phosphate [cytosol] + Phosphatidylethanolamine (ditetradec-7-enoyl, n-C14:1) [periplasm]. Phosphatidylethanolamine transport via ABC system (n-C14:1, periplasm), encoded by WP_017033840.1 or WP_017039914.1.
- ATP [cytosol] + H2O [cytosol] + Phosphatidylethanolamine (dihexadecanoyl, n-C16:0) [cytosol] => ADP [cytosol] + H+ [cytosol] + Phosphate [cytosol] + Phosphatidylethanolamine (dihexadecanoyl, n-C16:0) [periplasm]. Phosphatidylethanolamine transport via ABC system (n-C16:0, periplasm), encoded by WP_017033840.1 or WP_017039821.1 or WP_017039914.1.
- ATP [cytosol] + H2O [cytosol] + Phosphatidylethanolamine (dihexadec-9enoyl, n-C16:1) [cytosol] => ADP [cytosol] + H+ [cytosol] + Phosphate [cytosol] + Phosphatidylethanolamine (dihexadec-9enoyl, n-C16:1) [periplasm]. Phosphatidylethanolamine transport via ABC system (n-C16:1, periplasm), encoded by WP_017033840.1 or WP_017039821.1 or WP_017039914.1.
- ATP [cytosol] + H2O [cytosol] + Phosphatidylethanolamine (dioctadecanoyl, n-C18:0) [cytosol] => ADP [cytosol] + H+ [cytosol] + Phosphate [cytosol] + Phosphatidylethanolamine (dioctadecanoyl, n-C18:0) [periplasm]. Phosphatidylethanolamine transport via ABC system (n-C18:0, periplasm), encoded by WP_017033840.1 or WP_017039821.1 or WP_017039914.1.
- ATP [cytosol] + H2O [cytosol] + Phosphatidylethanolamine (dioctadec-11-enoyl, n-C18:1) [cytosol] => ADP [cytosol] + H+ [cytosol] + Phosphate [cytosol] + Phosphatidylethanolamine (dioctadec-11-enoyl, n-C18:1) [periplasm]. Phosphatidylethanolamine transport via ABC system (n-C18:1, periplasm), encoded by WP_017033840.1 or WP_017039821.1 or WP_017039914.1.
- ATP [cytosol] + H2O [cytosol] + Phosphatidylglycerol (didodecanoyl, n-C12:0) [cytosol] => ADP [cytosol] + H+ [cytosol] + Phosphate [cytosol] + Phosphatidylglycerol (didodecanoyl, n-C12:0) [periplasm]. Phosphatidylglycerol transport via ABC system (n-C12:0, periplasm), encoded by WP_017033840.1 or WP_017039914.1.
- ATP [cytosol] + H2O [cytosol] + Phosphatidylglycerol (ditetradecanoyl, n-C14:0) [cytosol] => ADP [cytosol] + H+ [cytosol] + Phosphate [cytosol] + Phosphatidylglycerol (ditetradecanoyl, n-C14:0) [periplasm]. Phosphatidylglycerol transport via ABC system (n-C14:0, periplasm), encoded by WP_017033840.1 or WP_017039914.1.
- ATP [cytosol] + H2O [cytosol] + Phosphatidylglycerol (ditetradec-7-enoyl, n-C14:1) [cytosol] => ADP [cytosol] + H+ [cytosol] + Phosphate [cytosol] + Phosphatidylglycerol (ditetradec-7-enoyl, n-C14:1) [periplasm]. Phosphatidylglycerol transport via ABC system (n-C14:1, periplasm), encoded by WP_017033840.1 or WP_017039914.1.
- ATP [cytosol] + H2O [cytosol] + Phosphatidylglycerol (dihexadecanoyl, n-C16:0) [cytosol] => ADP [cytosol] + H+ [cytosol] + Phosphate [cytosol] + Phosphatidylglycerol (dihexadecanoyl, n-C16:0) [periplasm]. Phosphatidylglycerol transport via ABC system (n-C16:0, periplasm), encoded by WP_017033840.1 or WP_017039914.1.
- ATP [cytosol] + H2O [cytosol] + Phosphatidylglycerol (dihexadec-9-enoyl, n-C16:1) [cytosol] => ADP [cytosol] + H+ [cytosol] + Phosphate [cytosol] + Phosphatidylglycerol (dihexadec-9-enoyl, n-C16:1) [periplasm]. Phosphatidylglycerol transport via ABC system (n-C16:1, periplasm), encoded by WP_017033840.1 or WP_017039914.1.
- ATP [cytosol] + H2O [cytosol] + Phosphatidylglycerol (dioctadecanoyl, n-C18:0) [cytosol] => ADP [cytosol] + H+ [cytosol] + Phosphate [cytosol] + Phosphatidylglycerol (dioctadecanoyl, n-C18:0) [periplasm]. Phosphatidylglycerol transport via ABC system (n-C18:0, periplasm), encoded by WP_017033840.1 or WP_017039914.1.
- ATP [cytosol] + H2O [cytosol] + Phosphatidylglycerol (dioctadec-11-enoyl, n-C18:1) [cytosol] => ADP [cytosol] + H+ [cytosol] + Phosphate [cytosol] + Phosphatidylglycerol (dioctadec-11-enoyl, n-C18:1) [periplasm]. Phosphatidylglycerol transport via ABC system (n-C18:1, periplasm), encoded by WP_017033840.1 or WP_017039914.1.
- ATP [cytosol] + H2O [cytosol] + Phosphatidylglycerophosphate (didodecanoyl, n-C12:0) [cytosol] => ADP [cytosol] + H+ [cytosol] + Phosphate [cytosol] + Phosphatidylglycerophosphate (didodecanoyl, n-C12:0) [periplasm]. Phosphatidylglycerophosphate transport via ABC system (n-C12:0, periplasm), encoded by WP_017033840.1 or WP_017039821.1 or WP_017039914.1.
- ATP [cytosol] + H2O [cytosol] + Phosphatidylglycerophosphate (ditetradecanoyl, n-C14:0) [cytosol] => ADP [cytosol] + H+ [cytosol] + Phosphate [cytosol] + Phosphatidylglycerophosphate (ditetradecanoyl, n-C14:0) [periplasm]. Phosphatidylglycerophosphate transport via ABC system (n-C14:0, periplasm), encoded by WP_017033840.1 or WP_017039914.1.
- ATP [cytosol] + H2O [cytosol] + Phosphatidylglycerophosphate (ditetradec-7-enoyl, n-C14:1) [cytosol] => ADP [cytosol] + H+ [cytosol] + Phosphate [cytosol] + Phosphatidylglycerophosphate (ditetradec-7-enoyl, n-C14:1) [periplasm]. Phosphatidylglycerophosphate transport via ABC system (n-C14:1, periplasm), encoded by WP_017033840.1 or WP_017039914.1.
- ATP [cytosol] + H2O [cytosol] + Phosphatidylglycerophosphate (dihexadecanoyl, n-C16:0) [cytosol] => ADP [cytosol] + H+ [cytosol] + Phosphate [cytosol] + Phosphatidylglycerophosphate (dihexadecanoyl, n-C16:0) [periplasm]. Phosphatidylglycerophosphate transport via ABC system (n-C16:0, periplasm), encoded by WP_017033840.1 or WP_017039821.1 or WP_017039914.1.
- ATP [cytosol] + H2O [cytosol] + Phosphatidylglycerophosphate (dihexadec-9-enoyl, n-C16:1) [cytosol] => ADP [cytosol] + H+ [cytosol] + Phosphate [cytosol] + Phosphatidylglycerophosphate (dihexadec-9-enoyl, n-C16:1) [periplasm]. Phosphatidylglycerophosphate transport via ABC system (n-C16:1, periplasm), encoded by WP_017033840.1 or WP_017039821.1 or WP_017039914.1.
- ATP [cytosol] + H2O [cytosol] + Phosphatidylglycerophosphate (dioctadecanoyl, n-C18:0) [cytosol] => ADP [cytosol] + H+ [cytosol] + Phosphate [cytosol] + Phosphatidylglycerophosphate (dioctadecanoyl, n-C18:0) [periplasm]. Phosphatidylglycerophosphate transport via ABC system (n-C18:0, periplasm), encoded by WP_017033840.1 or WP_017039821.1 or WP_017039914.1.
- ATP [cytosol] + H2O [cytosol] + Phosphatidylglycerophosphate (dioctadec-11-enoyl, n-C18:1) [cytosol] => ADP [cytosol] + H+ [cytosol] + Phosphate [cytosol] + Phosphatidylglycerophosphate (dioctadec-11-enoyl, n-C18:1) [periplasm]. Phosphatidylglycerophosphate transport via ABC system (n-C18:1, periplasm), encoded by WP_017033840.1 or WP_017039821.1 or WP_017039914.1.
- H+ [periplasm] + L-Phenylalanine [periplasm] <=> H+ [cytosol] + L-Phenylalanine [cytosol]. L-phenylalanine reversible transport via proton symport (periplasm), encoded by WP_017035894.1.
- Propanal [cytosol] <=> Propanal [periplasm]. Propanal transport via channel (periplasm), no gene assigned.
- H+ [periplasm] + Propionate (n-C3:0) [periplasm] => H+ [cytosol] + Propionate (n-C3:0) [cytosol]. H+/Propionate symporter (periplasm), encoded by WP_017041521.1.
- Sodium [periplasm] + Propionate (n-C3:0) [periplasm] => Sodium [cytosol] + Propionate (n-C3:0) [cytosol]. Na+/Propionate symporter (periplasm), encoded by WP_017037774.1 or WP_017041521.1.
- H+ [periplasm] + Phenylpropanoate [periplasm] <=> H+ [cytosol] + Phenylpropanoate [cytosol]. 3-phenylpropionate transport via proton symport, reversible (periplasm), encoded by WP_017039394.1.
- ATP [cytosol] + H2O [cytosol] + L-Proline [periplasm] => ADP [cytosol] + H+ [cytosol] + Phosphate [cytosol] + L-Proline [cytosol]. L-proline transport via ABC system (periplasm), encoded by (WP_017034119.1 and WP_017039514.1 and WP_017039515.1) or (WP_017036452.1 and WP_017040104.1 and WP_017041870.1) or (WP_017034229.1 and WP_017034230.1 and WP_017034231.1 and WP_017034232.1).
- ATP [cytosol] + H2O [cytosol] + L-Prolinylglycine [periplasm] => ADP [cytosol] + H+ [cytosol] + Phosphate [cytosol] + L-Prolinylglycine [cytosol]. L-Prolinylglycine (Pro-Gly) transport via ABC system (periplasm), encoded by (WP_017033153.1 and WP_017034932.1 and WP_017036501.1 and WP_017037931.1 and WP_017039842.1) or (WP_017033153.1 and WP_017034932.1 and WP_017036501.1 and WP_017037931.1 and WP_017040092.1).
- Sodium [periplasm] + L-Proline [periplasm] => Sodium [cytosol] + L-Proline [cytosol]. Na+/Proline-L symporter (periplasm), encoded by WP_017037774.1.
- ATP [cytosol] + H2O [cytosol] + Putrescine [periplasm] => ADP [cytosol] + H+ [cytosol] + Phosphate [cytosol] + Putrescine [cytosol]. Putrescine transport via ABC system (periplasm) (EC 3.6.3.31), encoded by WP_017035635.1 or (WP_017034281.1 and WP_017034283.1 and WP_017038596.1 and WP_017041208.1).
- Pyridoxamine [periplasm] => Pyridoxamine [cytosol]. Pyridoxamine import, no gene assigned.
- Pyridoxine [periplasm] => Pyridoxine [cytosol]. Pyridoxine import, no gene assigned.
- Sodium [periplasm] + Pyruvate [periplasm] => Sodium [cytosol] + Pyruvate [cytosol]. Pyruvate transport via sodium symport, encoded by WP_017041521.1.
- ATP [cytosol] + H2O [cytosol] + D-Ribose [periplasm] => ADP [cytosol] + H+ [cytosol] + Phosphate [cytosol] + D-Ribose [cytosol]. D-ribose transport via ABC system (periplasm) (EC 3.6.3.17), encoded by WP_017034723.1 and WP_017034724.1 and WP_017034725.1 and WP_017034726.1.
- ATP [cytosol] + H2O [cytosol] + Salmochelin-S4 [cytosol] => ADP [cytosol] + H+ [cytosol] + Phosphate [cytosol] + Salmochelin-S4 [periplasm]. Salmochelin S4 transport via ABC system periplasm, encoded by WP_017036741.1.
- Phosphoenolpyruvate [cytosol] + Salicin [periplasm] => Pyruvate [cytosol] + Salicin 6-phosphate [cytosol]. Salicin transport via PEPPyr  periplasm, no gene assigned.
- H+ [periplasm] + L-Serine [periplasm] <=> H+ [cytosol] + L-Serine [cytosol]. L-serine reversible transport via proton symport (periplasm), encoded by WP_017040255.1.
- Sodium [periplasm] + L-Serine [periplasm] => Sodium [cytosol] + L-Serine [cytosol]. L-serine via sodium symport (periplasm), encoded by WP_017036202.1.
- ATP [cytosol] + H2O [cytosol] + Spermidine [periplasm] => ADP [cytosol] + H+ [cytosol] + Phosphate [cytosol] + Spermidine [cytosol]. Spermidine transport via ABC system (periplasm) (EC 3.6.3.31), encoded by WP_017034281.1 and WP_017034283.1 and WP_017038596.1 and WP_017041208.1.
- 3 H+ [periplasm] + D-tartrate [periplasm] => 3 H+ [cytosol] + D-tartrate [cytosol]. D-tartrate transport via proton symport (3 H) (periplasm), encoded by WP_017037598.1.
- ATP [cytosol] + H2O [cytosol] + Taurine [periplasm] => ADP [cytosol] + H+ [cytosol] + Phosphate [cytosol] + Taurine [cytosol]. Taurine transport via ABC system (periplasm) (EC 3.6.3.36), no gene assigned.
- ATP [cytosol] + H2O [cytosol] + Thiamin [periplasm] => ADP [cytosol] + H+ [cytosol] + Phosphate [cytosol] + Thiamin [cytosol]. Thiamine transport via ABC system (periplasm), encoded by WP_017037387.1 and WP_017039692.1 and WP_017041076.1.
- Phosphoenolpyruvate [cytosol] + Trehalose [periplasm] => Pyruvate [cytosol] + Alpha,alpha'-Trehalose 6-phosphate [cytosol]. Trehalose transport via PEP:Pyr PTS (periplasm) (EC 2.7.1.69), encoded by (WP_017034687.1 and WP_017034689.1 and WP_017038940.1) or (WP_017034687.1 and WP_017034689.1 and WP_017038940.1 and WP_017039269.1).
- H+ [periplasm] + L-Tryptophan [periplasm] <=> H+ [cytosol] + L-Tryptophan [cytosol]. L-tryptophan reversible transport via proton symport (periplasm), encoded by WP_017035894.1.
- H+ [periplasm] + L-Tyrosine [periplasm] <=> H+ [cytosol] + L-Tyrosine [cytosol]. L-tyrosine reversible transport via proton symport (periplasm), encoded by WP_017035894.1 or WP_017038145.1.
- Urea [periplasm] <=> Urea [cytosol]. Urea transport via facilitate diffusion (periplasm), no gene assigned.
- ATP [cytosol] + H2O [cytosol] + L-Valine [periplasm] => ADP [cytosol] + H+ [cytosol] + Phosphate [cytosol] + L-Valine [cytosol]. L-valine transport via ABC system (periplasm), encoded by WP_017034229.1 and WP_017034230.1 and WP_017034231.1 and WP_017034232.1.
- H+ [periplasm] + L-Valine [periplasm] <=> H+ [cytosol] + L-Valine [cytosol]. L-valine reversible transport via proton symport (periplasm), encoded by WP_017039572.1.
- ATP [cytosol] + H2O [cytosol] + L-Arginine [periplasm] => ADP [cytosol] + L-Arginine [cytosol] + H+ [cytosol] + Phosphate [cytosol]. L-arginine transport via ABC system (periplasm) (EC 3.6.3.21), encoded by (WP_017034229.1 and WP_017034230.1 and WP_017034231.1 and WP_017034232.1) or (WP_017034863.1 and WP_017034865.1 and WP_017037318.1 and WP_026027082.1).
- L-Arginine [cytosol] + H+ [periplasm] => H+ [cytosol] + L-Arginine [periplasm]. L-arginine transport out via proton antiport (cytoplasm to periplasm), encoded by WP_017037564.1.
- H+ [periplasm] + Arsenate [periplasm] <=> Arsenate [cytosol] + H+ [cytosol]. Arsenate reversible transport via symport (periplasm), no gene assigned.
- Arsenate [cytosol] + Sodium [periplasm] => Sodium [cytosol] + Arsenate [periplasm]. Arsenate transporter via sodium antiport (periplasm), encoded by WP_017033502.1.
- H+ [periplasm] + D Arabinose [periplasm] => H+ [cytosol] + D Arabinose [cytosol]. D-arabinose transport via proton symport (periplasm), encoded by WP_017034478.1.
- H+ [periplasm] + D Arabinose [cytosol] => H+ [cytosol] + D Arabinose [periplasm]. D-arabinose transport via proton antiport (periplasm), encoded by WP_017033774.1 or WP_017037459.1.
- Formate [periplasm] + H+ [periplasm] => Formate [cytosol] + H+ [cytosol]. Formate transport via proton symport (uptake only, periplasm), encoded by WP_017033662.1.
- Formate [cytosol] => Formate [periplasm]. Formate transport via diffusion (cytoplasm to periplasm), encoded by WP_017033662.1.
- Formate [cytosol] + Oxalate [periplasm] <=> Oxalate [cytosol] + Formate [periplasm]. Oxalate:Formate antiporter (periplasm), encoded by WP_017034980.1.
- ATP [cytosol] + H2O [cytosol] + L-Lysine [periplasm] => ADP [cytosol] + H+ [cytosol] + L-Lysine [cytosol] + Phosphate [cytosol]. L-lysine transport via ABC system (periplasm) (EC 3.6.3.21), encoded by WP_017034863.1 and WP_017034865.1 and WP_017037318.1 and WP_026027082.1.
- L-Lysine [cytosol] + H+ [periplasm] => H+ [cytosol] + L-Lysine [periplasm]. L-lysine transport out via proton antiport (cytoplasm to periplasm), encoded by WP_017034067.1 or WP_017037564.1.
- L-Threonine [cytosol] + H+ [periplasm] => H+ [cytosol] + L-Threonine [periplasm]. L-threonine efflux transport via proton antiport (periplasm), encoded by WP_017033481.1.
- Sodium [periplasm] + L-Threonine [periplasm] => Sodium [cytosol] + L-Threonine [cytosol]. L-threonine  via sodium symport (periplasm), encoded by WP_017036202.1.